reduced_model_S24 (LewisLabUCSD/iCHO3K): GALACTOSE METABOLISM
Organism: an organism or community that the file does not name
13 reactions and 21 genes.

1. UTP-glucose-1-phosphate uridylyltransferase
   proton + Uridine 5'-triphosphate + d-glucose 1-phosphate <=> diphosphate + udpglucose  (cytosol)
   Genes: Ugp2

2. UDPglucose 4-epimerase, EC 5.1.3.2
   udpglucose <=> udpgalactose  (cytosol)
   Genes: Gale or LOC100759306

3. BiGGRxn35, EC 2.7.7.10, 2.7.7.64
   proton + Uridine 5'-triphosphate + alpha-d-galactose 1-phosphate <=> diphosphate + udpgalactose  (cytosol)
   Genes: Galt

4. GapFill-R01100
   h2o + lactose <=> d-glucose + d-galactose  (cytosol)
   Genes: Lct

5. galactokinase
   atp c10h12n5o13p3 + d-galactose => proton + adp c10h12n5o10p2 + alpha-d-galactose 1-phosphate  (cytosol)
   Genes: Galk1 or Galk2

6. D-Galactose:NADP+ 1-oxidoreductase, EC 1.1.1.21
   proton + nicotinamide adenine dinucleotide phosphate - reduced + d-galactose <=> nicotinamide adenine dinucleotide phosphate + galactitol  (cytosol)
   Genes: Akr1b1 or Akr1b8 or Akr1a1

7. Ketohexokinase
   atp c10h12n5o13p3 + d-tagatose => proton + adp c10h12n5o10p2 + d-tagatofuranose 6-phosphate(2-)  (cytosol)
   Genes: Khk

8. Fructose-Bisphosphate Aldolase
   d-tagatofuranose 6-phosphate(2-) <=> dihydroxyacetone phosphate + d-glyceraldehyde  (cytosol)
   Genes: Aldoc or Aldob or Aldoa

9. D-Tagatose 1-Phosphate D-Glyceraldehyde-3-Phosphate-Lyase
   d-tagatose 1-phosphate <=> dihydroxyacetone phosphate + d-glyceraldehyde  (cytosol)
   Genes: Aldob

10. ketohexokinase (D-tagatose)
   atp c10h12n5o13p3 + d-tagatose => proton + adp c10h12n5o10p2 + d-tagatose 1-phosphate  (cytosol)
   Genes: Khk

11. b-galactosidase, extracellular, EC 3.2.1.108, 3.2.1.23
   h2o + lactose c12h22o11 => d-galactose + d-glucose  (extracellular space)
   Genes: Lct or Glb1

12. b-galactosidase,lysosomal, EC 3.2.1.108, 3.2.1.23
   h2o + lactose => d-galactose + d-glucose  (lysosome)
   Genes: (Ctsa and Glb1 and Galns and Neu1) or (Ctsa and Glb1)

13. UDPgalactose:D-glucose 4-beta-D-galactosyltransferase, Golgi apparatus, EC 2.4.1.22
   udpgalactose + d-glucose => proton + udp c9h11n2o12p2 + lactose c12h22o11  (Golgi apparatus)
   Genes: (B4galt1 and Lalba) or (B4galt2 and Lalba)